One subsystem of Gut microbiome atlas model msp_0821, a genome-scale metabolic model of [Firmicutes] bacterium CAG:313 (metagenomic species pangenome msp_0821): 3 reactions.
The model file names no subsystems; reactions are grouped by the subsystem or pathway that their identifiers have in BiGG, VMH, KEGG or MetaCyc, so a group may be only a fragment of its pathway.

reaction | equation | compartment | EC | gene rule | PMID
4-Nitrophenyl phosphate phosphohydrolase | H2O + 4-Nitrophenyl phosphate -> Phosphate + H+ + PNP | cytosol | 3.1.3.1, 3.1.3.2, 3.1.3.41 | - | -
Nitrile aminohydrolase | 2 H2O + Cyanobenzene <-> NH3 + Benzoate | cytosol | 3.5.5.1 | - | -
3-hydroxy-5-oxohexanoyl-CoA:acetate CoA-transferase | Acetyl-CoA + 3-Hydroxy-5-oxohexanoate <-> Acetate + 3-Hydroxy-5-oxohexanoyl-CoA | cytosol | 2.8.3.8 | - | -

Subsystem: Aminobenzoate degradation